Glycine, serine and threonine metabolism in Gardnerella vaginalis ATCC 14018 = JCM 11026
Subsystem of 585528.15 (emmamglass/bacterialvaginosis_interactions), a genome-scale metabolic model of Gardnerella vaginalis ATCC 14018 = JCM 11026. It holds 11 reactions and 11 genes.
The model file names no subsystems; reactions are grouped by the subsystem or pathway that their identifiers have in BiGG, VMH, KEGG or MetaCyc, so a group may be only a fragment of its pathway.
The model names genes by KEGG entries, such as gvg:HMPREF0421_20042. These are probably homologs, not this organism's own genes.

1. Aspartate Kinase, EC 2.7.2.4
   ATP + L-Aspartate <=> ADP + 4-Phospho-L-aspartate  (cytosol)
   Genes: gvg:HMPREF0421_20042 or blo:BL0493

2. Aspartate-Semialdehyde Dehydrogenase, EC 1.2.1.11
   4-Phospho-L-aspartate + NADPH + H+ <=> L-Aspartate4-semialdehyde + NADP + Phosphate  (cytosol)
   Genes: kci:CKCE_0405 or gvg:HMPREF0421_20040

3. Homoserine Dehydrogenase, EC 1.1.1.3
   L-Homoserine + NAD <=> NADH + H+ + L-Aspartate4-semialdehyde  (cytosol)
   Genes: gvg:HMPREF0421_20315

4. Homoserine Dehydrogenase, EC 1.1.1.3
   NADP + L-Homoserine <=> NADPH + H+ + L-Aspartate4-semialdehyde  (cytosol)
   Genes: gvg:HMPREF0421_20315

5. L-O-Phosphoserine phosphohydrolase, EC 3.1.3.3
   phosphoserine + H2O => Phosphate + L-Serine  (cytosol)
   Genes: gvg:HMPREF0421_20795

6. L-Serine Ammonia-Lyase, EC 4.2.1.13, 4.3.1.17, 4.3.1.19
   L-Serine => NH3 + Pyruvate  (cytosol)
   Genes: gvg:HMPREF0421_20456

7. L-Serine Hydro-Lyase [Adding 1-C-(Indol-3-Yl)Glycerol 3-Phosphate; L-Tryptophan And Glyceraldehyde-3-Phosphate-Forming], EC 4.2.1.20
   L-Serine + Indoleglycerol phosphate <=> H2O + L-Tryptophan + Glyceraldehyde3-phosphate  (cytosol)

8. 5,10-Methylenetetrahydrofolate:glycine hydroxymethyltransferase, EC 2.1.2.1
   5-10-Methylenetetrahydrofolate + H2O + Glycine <=> L-Serine + Tetrahydrofolate  (cytosol)

9. Creatine amidinohydrolase, EC 3.5.3.3
   Creatine + H2O => Urea + Sarcosine  (cytosol)
   Genes: bph:Bphy_6284

10. ATP:L-homoserine O-phosphotransferase, EC 2.7.1.39
   ATP + L-Homoserine => O-Phospho-L-homoserine + ADP + H+  (cytosol)
   Genes: gvg:HMPREF0421_20316 or gvg:HMPREF0421_20507

11. O-Phospho-L-homoserine phospho-lyase (adding water), EC 4.2.3.1, 4.2.99.2
   H2O + O-Phospho-L-homoserine => L-Threonine + Phosphate  (cytosol)
   Genes: gvg:HMPREF0421_20865